A KEGG organism pathway
Organism: Enterobacter lignolyticus G5 (Prokaryotes > Bacteria > Enterobacteria > Pluralibacter) (part 1 of 3)
The steps and any description are KEGG's general ones. This genome's genes are matched to them by orthology.

Reaction sequence 1:
1. L-Glutamate <=> L-Glutamyl-tRNA(Glu). tRNA(Glu) + L-Glutamate + ATP <=> L-Glutamyl-tRNA(Glu) + Diphosphate + AMP (R05578, EC 6.1.1.17). Catalysed by glutamyl-tRNA synthetase: gltX (AO703_15105).
2. L-Glutamyl-tRNA(Glu) <=> (S)-4-Amino-5-oxopentanoate. L-Glutamyl-tRNA(Glu) + NADPH + H+ <=> (S)-4-Amino-5-oxopentanoate + tRNA(Glu) + NADP+ (R04109, EC 1.2.1.70). Catalysed by glutamyl-tRNA reductase: hemA (AO703_11965).
3. (S)-4-Amino-5-oxopentanoate <=> 5-Aminolevulinate. 5-Aminolevulinate <=> (S)-4-Amino-5-oxopentanoate (R02272, EC 5.4.3.8). Catalysed by glutamate-1-semialdehyde 2,1-aminomutase: AO703_04040.
4. 5-Aminolevulinate <=> Porphobilinogen. 2 5-Aminolevulinate <=> Porphobilinogen + 2 H2O (R00036, EC 4.2.1.24). Catalysed by porphobilinogen synthase: AO703_04805.
5. Porphobilinogen <=> Hydroxymethylbilane. 4 Porphobilinogen + H2O <=> Hydroxymethylbilane + 4 Ammonia (R00084, EC 2.5.1.61). Catalysed by hydroxymethylbilane synthase: hemC (AO703_00740).
6. Hydroxymethylbilane <=> Uroporphyrinogen III. Hydroxymethylbilane <=> Uroporphyrinogen III + H2O (R03165, EC 4.2.1.75). Catalysed by uroporphyrinogen-III synthase: hemD (AO703_00735).
7. Uroporphyrinogen III <=> Coproporphyrinogen III. Uroporphyrinogen III <=> Coproporphyrinogen III + 4 CO2 (R03197, EC 4.1.1.37). Catalysed by uroporphyrinogen decarboxylase: hemE (AO703_01125).
8. Coproporphyrinogen III <=> Protoporphyrinogen IX. Coproporphyrinogen III + Oxygen <=> Protoporphyrinogen IX + 2 CO2 + 2 H2O (R03220, EC 1.3.3.3). Catalysed by coproporphyrinogen III oxidase: AO703_15255. Alternatively: Coproporphyrinogen III + 2 S-Adenosyl-L-methionine <=> Protoporphyrinogen IX + 2 CO2 + 2 L-Methionine + 2 5'-Deoxyadenosine (R06895, EC 1.3.98.3). Catalysed by oxygen-independent coproporphyrinogen III oxidase: AO703_21750.
9. Protoporphyrinogen IX <=> Protoporphyrin. Protoporphyrinogen IX + 3 Quinone <=> Protoporphyrin + 3 Hydroquinone (R09489, EC 1.3.5.3). Catalysed by menaquinone-dependent protoporphyrinogen oxidase: hemG (AO703_00950).
10. Protoporphyrin <=> Heme. Protoporphyrin + Fe2+ <=> Heme + 2 H+ (R00310, EC 4.98.1.1). Catalysed by protoporphyrin/coproporphyrin ferrochelatase: AO703_05425.

Reaction sequence 2:
1. Pyruvate <=> (S)-2-Acetolactate. (S)-2-Acetolactate + CO2 <=> 2 Pyruvate (R00226, EC 2.2.1.6). Catalysed by acetolactate synthase I/II/III large subunit: AO703_00525, AO703_03665, AO703_21335; acetolactate synthase I/III small subunit: ilvH (AO703_03670), AO703_21330; acetolactate synthase II small subunit: ilvM (AO703_00530).
2. (S)-2-Acetolactate <=> 3-Hydroxy-3-methyl-2-oxobutanoic acid (R05071, EC 1.1.1.86). Catalysed by ketol-acid reductoisomerase: AO703_00595.
3. 3-Hydroxy-3-methyl-2-oxobutanoic acid <=> (R)-2,3-Dihydroxy-3-methylbutanoate. (R)-2,3-Dihydroxy-3-methylbutanoate + NADP+ <=> 3-Hydroxy-3-methyl-2-oxobutanoic acid + NADPH + H+ (R04440, EC 1.1.1.86). Catalysed by ketol-acid reductoisomerase: AO703_00595.
  Alternative to steps 2-3: (S)-2-Acetolactate => (R)-2,3-Dihydroxy-3-methylbutanoate. (R)-2,3-Dihydroxy-3-methylbutanoate + NADP+ <=> (S)-2-Acetolactate + NADPH + H+ (R04439, EC 1.1.1.86). Catalysed by ketol-acid reductoisomerase: AO703_00595.
4. (R)-2,3-Dihydroxy-3-methylbutanoate <=> 3-Methyl-2-oxobutanoic acid. (R)-2,3-Dihydroxy-3-methylbutanoate <=> 3-Methyl-2-oxobutanoic acid + H2O (R04441, EC 4.2.1.9). Catalysed by dihydroxy-acid dehydratase: AO703_00540.
5. 3-Methyl-2-oxobutanoic acid <=> L-Valine. L-Valine + 2-Oxoglutarate <=> 3-Methyl-2-oxobutanoic acid + L-Glutamate (R01214, EC 2.6.1.42). Catalysed by branched-chain amino acid aminotransferase: AO703_00535.
6. New starting compound: 2-Oxobutanoate <=> (S)-2-Aceto-2-hydroxybutanoate. Pyruvate + 2-Oxobutanoate <=> (S)-2-Aceto-2-hydroxybutanoate + CO2 (R08648, EC 2.2.1.6). Catalysed by acetolactate synthase I/II/III large subunit: AO703_00525, AO703_03665, AO703_21335; acetolactate synthase I/III small subunit: ilvH, AO703_21330; acetolactate synthase II small subunit: ilvM.
7. (S)-2-Aceto-2-hydroxybutanoate <=> (R)-3-Hydroxy-3-methyl-2-oxopentanoate (R05069, EC 1.1.1.86). Catalysed by ketol-acid reductoisomerase: AO703_00595.
8. (R)-3-Hydroxy-3-methyl-2-oxopentanoate <=> (R)-2,3-Dihydroxy-3-methylpentanoate. (R)-2,3-Dihydroxy-3-methylpentanoate + NADP+ <=> (R)-3-Hydroxy-3-methyl-2-oxopentanoate + NADPH + H+ (R05068, EC 1.1.1.86). Catalysed by ketol-acid reductoisomerase: AO703_00595.
9. (R)-2,3-Dihydroxy-3-methylpentanoate <=> (S)-3-Methyl-2-oxopentanoic acid. (R)-2,3-Dihydroxy-3-methylpentanoate <=> (S)-3-Methyl-2-oxopentanoic acid + H2O (R05070, EC 4.2.1.9). Catalysed by dihydroxy-acid dehydratase: AO703_00540.
10. (S)-3-Methyl-2-oxopentanoic acid <=> L-Isoleucine. L-Isoleucine + 2-Oxoglutarate <=> (S)-3-Methyl-2-oxopentanoic acid + L-Glutamate (R02199, EC 2.6.1.42). Catalysed by branched-chain amino acid aminotransferase: AO703_00535.

Reaction sequence 3:
1. 5-Phospho-alpha-D-ribose 1-diphosphate <=> 1-(5-Phospho-D-ribosyl)-ATP. 1-(5-Phospho-D-ribosyl)-ATP + Diphosphate <=> ATP + 5-Phospho-alpha-D-ribose 1-diphosphate (R01071, EC 2.4.2.17). Catalysed by ATP phosphoribosyltransferase: hisG (AO703_13600).
2. 1-(5-Phospho-D-ribosyl)-ATP <=> Phosphoribosyl-AMP. 1-(5-Phospho-D-ribosyl)-ATP + H2O <=> Phosphoribosyl-AMP + Diphosphate (R04035, EC 3.6.1.31). Catalysed by phosphoribosyl-AMP cyclohydrolase / phosphoribosyl-ATP pyrophosphohydrolase: AO703_13635.
3. Phosphoribosyl-AMP <=> 5-(5-Phospho-D-ribosylaminoformimino)-1-(5-phosphoribosyl)-imidazole-4-carboxamide. Phosphoribosyl-AMP + H2O <=> 5-(5-Phospho-D-ribosylaminoformimino)-1-(5-phosphoribosyl)-imidazole-4-carboxamide (R04037, EC 3.5.4.19). Catalysed by phosphoribosyl-AMP cyclohydrolase / phosphoribosyl-ATP pyrophosphohydrolase: AO703_13635.
4. 5-(5-Phospho-D-ribosylaminoformimino)-1-(5-phosphoribosyl)-imidazole-4-carboxamide <=> N-(5'-Phospho-D-1'-ribulosylformimino)-5-amino-1-(5''-phospho-D-ribosyl)-4-imidazolecarboxamide (R04640, EC 5.3.1.16). Catalysed by phosphoribosylformimino-5-aminoimidazole carboxamide ribotide isomerase: AO703_13625.
5. N-(5'-Phospho-D-1'-ribulosylformimino)-5-amino-1-(5''-phospho-D-ribosyl)-4-imidazolecarboxamide <=> D-erythro-1-(Imidazol-4-yl)glycerol 3-phosphate. N-(5'-Phospho-D-1'-ribulosylformimino)-5-amino-1-(5''-phospho-D-ribosyl)-4-imidazolecarboxamide + L-Glutamine <=> D-erythro-1-(Imidazol-4-yl)glycerol 3-phosphate + 1-(5'-Phosphoribosyl)-5-amino-4-imidazolecarboxamide + L-Glutamate (R04558, EC 4.3.2.10). Catalysed by imidazole glycerol-phosphate synthase subunit HisF: AO703_13630; imidazole glycerol-phosphate synthase subunit HisH: hisH (AO703_13620).
6. D-erythro-1-(Imidazol-4-yl)glycerol 3-phosphate <=> 3-(Imidazol-4-yl)-2-oxopropyl phosphate. D-erythro-1-(Imidazol-4-yl)glycerol 3-phosphate <=> 3-(Imidazol-4-yl)-2-oxopropyl phosphate + H2O (R03457, EC 4.2.1.19). Catalysed by imidazoleglycerol-phosphate dehydratase / histidinol-phosphatase: AO703_13615.
7. 3-(Imidazol-4-yl)-2-oxopropyl phosphate <=> L-Histidinol phosphate. L-Histidinol phosphate + 2-Oxoglutarate <=> 3-(Imidazol-4-yl)-2-oxopropyl phosphate + L-Glutamate (R03243, EC 2.6.1.9). Catalysed by histidinol-phosphate aminotransferase: AO703_13610.
8. L-Histidinol phosphate <=> L-Histidinol. L-Histidinol phosphate + H2O <=> L-Histidinol + Orthophosphate (R03013, EC 3.1.3.15). Catalysed by imidazoleglycerol-phosphate dehydratase / histidinol-phosphatase: AO703_13615.
9. L-Histidinol <=> L-Histidinal. L-Histidinol + NAD+ <=> L-Histidinal + NADH + H+ (R03012, EC 1.1.1.23). Catalysed by histidinol dehydrogenase: hisD (AO703_13605).
10. L-Histidinal <=> L-Histidine. L-Histidinal + H2O + NAD+ <=> L-Histidine + NADH + H+ (R01163, EC 1.1.1.23). Catalysed by histidinol dehydrogenase: hisD.

Reaction sequence 4:
1. GTP <=> 2,5-Diamino-6-(5-phospho-D-ribosylamino)pyrimidin-4(3H)-one. GTP + 4 H2O <=> Formate + 2,5-Diamino-6-(5-phospho-D-ribosylamino)pyrimidin-4(3H)-one + 2 Orthophosphate (R00425, EC 3.5.4.25). Catalysed by GTP cyclohydrolase II: ribA (AO703_09690).
2. 2,5-Diamino-6-(5-phospho-D-ribosylamino)pyrimidin-4(3H)-one <=> 5-Amino-6-(5'-phosphoribosylamino)uracil. 2,5-Diamino-6-(5-phospho-D-ribosylamino)pyrimidin-4(3H)-one + H2O <=> 5-Amino-6-(5'-phosphoribosylamino)uracil + Ammonia (R03459, EC 3.5.4.26). Catalysed by diaminohydroxyphosphoribosylaminopyrimidine deaminase / 5-amino-6-(5-phosphoribosylamino)uracil reductase: ribD (AO703_05020).
3. 5-Amino-6-(5'-phosphoribosylamino)uracil <=> 5-Amino-6-(5'-phospho-D-ribitylamino)uracil. 5-Amino-6-(5'-phospho-D-ribitylamino)uracil + NADP+ <=> 5-Amino-6-(5'-phosphoribosylamino)uracil + NADPH + H+ (R03458, EC 1.1.1.193). Catalysed by diaminohydroxyphosphoribosylaminopyrimidine deaminase / 5-amino-6-(5-phosphoribosylamino)uracil reductase: ribD.
4. 5-Amino-6-(5'-phospho-D-ribitylamino)uracil <=> 5-Amino-6-(1-D-ribitylamino)uracil. 5-Amino-6-(5'-phospho-D-ribitylamino)uracil + H2O <=> 5-Amino-6-(1-D-ribitylamino)uracil + Orthophosphate (R07280, EC 3.1.3.104). Catalysed by FMN hydrolase / 5-amino-6-(5-phospho-D-ribitylamino)uracil phosphatase: AO703_07445; FMN hydrolase / 5-amino-6-(5-phospho-D-ribitylamino)uracil phosphatase: AO703_00775.
5. New starting compound: D-Ribulose 5-phosphate <=> L-3,4-Dihydroxybutan-2-one 4-phosphate. D-Ribulose 5-phosphate <=> L-3,4-Dihydroxybutan-2-one 4-phosphate + Formate (R07281, EC 4.1.99.12). Catalysed by 3,4-dihydroxy 2-butanone 4-phosphate synthase: ribB (AO703_18015).
6. 5-Amino-6-(1-D-ribitylamino)uracil + L-3,4-Dihydroxybutan-2-one 4-phosphate <=> 6,7-Dimethyl-8-(D-ribityl)lumazine. 5-Amino-6-(1-D-ribitylamino)uracil + L-3,4-Dihydroxybutan-2-one 4-phosphate <=> 6,7-Dimethyl-8-(D-ribityl)lumazine + 2 H2O + Orthophosphate (R04457, EC 2.5.1.78). Catalysed by 6,7-dimethyl-8-ribityllumazine synthase: ribH (AO703_05025).
7. 6,7-Dimethyl-8-(D-ribityl)lumazine <=> Riboflavin. 2 6,7-Dimethyl-8-(D-ribityl)lumazine <=> Riboflavin + 5-Amino-6-(1-D-ribitylamino)uracil (R00066, EC 2.5.1.9). Catalysed by riboflavin synthase: AO703_11345.
8. Riboflavin <=> FMN. ATP + Riboflavin <=> ADP + FMN (R00549, EC 2.7.1.26). Catalysed by riboflavin kinase / FMN adenylyltransferase: AO703_03405.
9. FMN <=> FAD. ATP + FMN <=> Diphosphate + FAD (R00161, EC 2.7.7.2). Catalysed by riboflavin kinase / FMN adenylyltransferase: AO703_03405.

Reaction sequence 5:
1. Chorismate <=> Isochorismate (R01717, EC 5.4.4.2). Catalysed by isochorismate synthase: AO703_06235; menaquinone-specific isochorismate synthase: AO703_14575.
2. Isochorismate <=> 2-Succinyl-5-enolpyruvyl-6-hydroxy-3-cyclohexene-1-carboxylate. Isochorismate + 2-Oxoglutarate <=> 2-Succinyl-5-enolpyruvyl-6-hydroxy-3-cyclohexene-1-carboxylate + CO2 (R08165, EC 2.2.1.9). Catalysed by 2-succinyl-5-enolpyruvyl-6-hydroxy-3-cyclohexene-1-carboxylate synthase: AO703_14570.
3. 2-Succinyl-5-enolpyruvyl-6-hydroxy-3-cyclohexene-1-carboxylate <=> (1R,6R)-6-Hydroxy-2-succinylcyclohexa-2,4-diene-1-carboxylate. 2-Succinyl-5-enolpyruvyl-6-hydroxy-3-cyclohexene-1-carboxylate <=> (1R,6R)-6-Hydroxy-2-succinylcyclohexa-2,4-diene-1-carboxylate + Pyruvate (R08166, EC 4.2.99.20). Catalysed by 2-succinyl-6-hydroxy-2,4-cyclohexadiene-1-carboxylate synthase: AO703_14565.
4. (1R,6R)-6-Hydroxy-2-succinylcyclohexa-2,4-diene-1-carboxylate <=> 2-Succinylbenzoate. 2-Succinylbenzoate + H2O <=> (1R,6R)-6-Hydroxy-2-succinylcyclohexa-2,4-diene-1-carboxylate (R04031, EC 4.2.1.113). Catalysed by o-succinylbenzoate synthase: AO703_14555.
5. 2-Succinylbenzoate <=> 2-Succinylbenzoyl-CoA. ATP + 2-Succinylbenzoate + CoA <=> AMP + Diphosphate + 2-Succinylbenzoyl-CoA (R04030, EC 6.2.1.26). Catalysed by o-succinylbenzoate---CoA ligase: AO703_14550.
6. 2-Succinylbenzoyl-CoA <=> 1,4-Dihydroxy-2-naphthoyl-CoA. 2-Succinylbenzoyl-CoA <=> 1,4-Dihydroxy-2-naphthoyl-CoA + H2O (R07263, EC 4.1.3.36). Catalysed by naphthoate synthase: AO703_14560.
7. 1,4-Dihydroxy-2-naphthoyl-CoA <=> 1,4-Dihydroxy-2-naphthoate. 1,4-Dihydroxy-2-naphthoyl-CoA + H2O <=> 1,4-Dihydroxy-2-naphthoate + CoA (R07262, EC 3.1.2.28). Catalysed by 1,4-dihydroxy-2-naphthoyl-CoA hydrolase: AO703_11620.
8. 1,4-Dihydroxy-2-naphthoate + all-trans-Polyprenyl diphosphate <=> Demethylmenaquinol. all-trans-Polyprenyl diphosphate + 1,4-Dihydroxy-2-naphthoate <=> Demethylmenaquinol + Diphosphate + CO2 (R10757, EC 2.5.1.74). Catalysed by 1,4-dihydroxy-2-naphthoate polyprenyltransferase: AO703_00160.
9. Demethylmenaquinol <=> Menaquinol. Demethylmenaquinol + S-Adenosyl-L-methionine <=> Menaquinol + S-Adenosyl-L-homocysteine (R09736, EC 2.1.1.163). Catalysed by demethylmenaquinone methyltransferase / 2-methoxy-6-polyprenyl-1,4-benzoquinol methylase: ubiE (AO703_00875).

Reaction sequence 6:
1. Chorismate <=> 4-Hydroxybenzoate. 4-Hydroxybenzoate + Pyruvate <=> Chorismate (R01302, EC 4.1.3.40). Catalysed by chorismate lyase: ubiC (AO703_01315).
2. 4-Hydroxybenzoate + all-trans-Polyprenyl diphosphate <=> 4-Hydroxy-3-polyprenylbenzoate. all-trans-Polyprenyl diphosphate + 4-Hydroxybenzoate <=> 4-Hydroxy-3-polyprenylbenzoate + Diphosphate (R05000, EC 2.5.1.39). Catalysed by 4-hydroxybenzoate polyprenyltransferase: ubiA (AO703_01320).
3. 4-Hydroxy-3-polyprenylbenzoate <=> 2-Polyprenylphenol. 2-Polyprenylphenol + CO2 <=> 4-Hydroxy-3-polyprenylbenzoate (R04985, EC 4.1.1.98). Catalysed by 4-hydroxy-3-polyprenylbenzoate decarboxylase: AO703_00915; flavin prenyltransferase: AO703_14805.
4. 2-Polyprenylphenol <=> 2-Polyprenyl-6-hydroxyphenol. 2-Polyprenylphenol + NADPH + H+ + Oxygen <=> 2-Polyprenyl-6-hydroxyphenol + NADP+ + H2O (R08768, EC 1.14.13.240). Catalysed by 2-polyprenylphenol 6-hydroxylase: AO703_17345.
5. 2-Polyprenyl-6-hydroxyphenol <=> 2-Polyprenyl-6-methoxyphenol. 2-Polyprenyl-6-hydroxyphenol + S-Adenosyl-L-methionine <=> 2-Polyprenyl-6-methoxyphenol + S-Adenosyl-L-homocysteine (R08769, EC 2.1.1.222). Catalysed by 2-polyprenyl-6-hydroxyphenyl methylase / 3-demethylubiquinone-9 3-methyltransferase: AO703_14445.
6. 2-Polyprenyl-6-methoxyphenol <=> 2-Methoxy-6-all-trans-polyprenyl-1,4-benzoquinol. 2-Polyprenyl-6-methoxyphenol + Oxygen <=> 2-Methoxy-6-all-trans-polyprenyl-1,4-benzoquinol + H2O (R12658, EC 1.14.13.-). Catalysed by 2-octaprenyl-6-methoxyphenol hydroxylase: AO703_17350.
7. 2-Methoxy-6-all-trans-polyprenyl-1,4-benzoquinol <=> 5-Methoxy-2-methyl-3-(all-trans-polyprenyl)benzene-1,4-diol. S-Adenosyl-L-methionine + 2-Methoxy-6-all-trans-polyprenyl-1,4-benzoquinol <=> S-Adenosyl-L-homocysteine + 5-Methoxy-2-methyl-3-(all-trans-polyprenyl)benzene-1,4-diol (R09737, EC 2.1.1.201). Catalysed by demethylmenaquinone methyltransferase / 2-methoxy-6-polyprenyl-1,4-benzoquinol methylase: ubiE.
8. 5-Methoxy-2-methyl-3-(all-trans-polyprenyl)benzene-1,4-diol <=> 3-Demethylubiquinol. 5-Methoxy-2-methyl-3-(all-trans-polyprenyl)benzene-1,4-diol + Reduced acceptor + Oxygen <=> 3-Demethylubiquinol + Acceptor + H2O (R12067, EC 1.14.99.60). Catalysed by 3-demethoxyubiquinol 3-hydroxylase: ubiF (AO703_06555).
9. 3-Demethylubiquinol <=> Ubiquinol. S-Adenosyl-L-methionine + 3-Demethylubiquinol <=> S-Adenosyl-L-homocysteine + Ubiquinol (R12657, EC 2.1.1.64). Catalysed by 2-polyprenyl-6-hydroxyphenyl methylase / 3-demethylubiquinone-9 3-methyltransferase: AO703_14445.

Reaction sequence 7:
1. L-Glutamyl-tRNA(Glu) <=> (S)-4-Amino-5-oxopentanoate. Reaction R04109 (hemA), as in step 2 of reaction sequence 1.
2. (S)-4-Amino-5-oxopentanoate <=> 5-Aminolevulinate. Reaction R02272 (AO703_04040), as in step 3 of reaction sequence 1.
3. 5-Aminolevulinate <=> Porphobilinogen. Reaction R00036 (AO703_04805), as in step 4 of reaction sequence 1.
4. Porphobilinogen <=> Hydroxymethylbilane. Reaction R00084 (hemC), as in step 5 of reaction sequence 1.
5. Hydroxymethylbilane <=> Uroporphyrinogen III. Reaction R03165 (hemD), as in step 6 of reaction sequence 1.
6. Uroporphyrinogen III <=> Precorrin 2. 2 S-Adenosyl-L-methionine + Uroporphyrinogen III <=> 2 S-Adenosyl-L-homocysteine + Precorrin 2 (R03194, EC 2.1.1.107). Catalysed by uroporphyrin-III C-methyltransferase / precorrin-2 dehydrogenase / sirohydrochlorin ferrochelatase: AO703_16800, cysG (AO703_19625); uroporphyrin-III C-methyltransferase: AO703_13265; uroporphyrin-III C-methyltransferase: AO703_00730.
7. Precorrin 2 <=> Sirohydrochlorin. Precorrin 2 + NAD+ <=> Sirohydrochlorin + NADH + H+ (R03947, EC 1.3.1.76). Catalysed by uroporphyrin-III C-methyltransferase / precorrin-2 dehydrogenase / sirohydrochlorin ferrochelatase: AO703_16800, cysG.
8. Sirohydrochlorin <=> Siroheme. Siroheme + 2 H+ <=> Fe2+ + Sirohydrochlorin (R02864, EC 4.99.1.4). Catalysed by uroporphyrin-III C-methyltransferase / precorrin-2 dehydrogenase / sirohydrochlorin ferrochelatase: AO703_16800, cysG.

Reaction sequence 8:
1. Chorismate <=> 4-Hydroxybenzoate. Reaction R01302 (ubiC), as in step 1 of reaction sequence 6.
2. 4-Hydroxybenzoate + all-trans-Polyprenyl diphosphate <=> 4-Hydroxy-3-polyprenylbenzoate. Reaction R05000 (ubiA), as in step 2 of reaction sequence 6.
3. 4-Hydroxy-3-polyprenylbenzoate <=> 2-Polyprenylphenol. Reaction R04985 (AO703_00915, AO703_14805), as in step 3 of reaction sequence 6.
4. 2-Polyprenylphenol <=> 2-Polyprenyl-6-hydroxyphenol. 2-Polyprenylphenol + Prephenate + Acceptor <=> 2-Polyprenyl-6-hydroxyphenol + Phenylpyruvate + CO2 + Reduced acceptor (R13439, EC 1.97.1.15). Catalysed by 2-(all-trans-polyprenyl)phenol 6-hydroxylase (prephenate) UbiU: AO703_18690; 2-(all-trans-polyprenyl)phenol 6-hydroxylase (prephenate) UbiV: AO703_18695.
5. 2-Polyprenyl-6-hydroxyphenol <=> 2-Polyprenyl-6-methoxyphenol. Reaction R08769 (AO703_14445), as in step 5 of reaction sequence 6.
6. 2-Polyprenyl-6-methoxyphenol <=> 2-Methoxy-6-all-trans-polyprenyl-1,4-benzoquinol. 2-Polyprenyl-6-methoxyphenol + Prephenate + Acceptor <=> 2-Methoxy-6-all-trans-polyprenyl-1,4-benzoquinol + Phenylpyruvate + CO2 + Reduced acceptor (R13440, EC 1.97.1.15). Catalysed by 2-(all-trans-polyprenyl)phenol 6-hydroxylase (prephenate) UbiU: AO703_18690; 2-(all-trans-polyprenyl)phenol 6-hydroxylase (prephenate) UbiV: AO703_18695.
7. 2-Methoxy-6-all-trans-polyprenyl-1,4-benzoquinol <=> 5-Methoxy-2-methyl-3-(all-trans-polyprenyl)benzene-1,4-diol. Reaction R09737 (ubiE), as in step 7 of reaction sequence 6.
8. 5-Methoxy-2-methyl-3-(all-trans-polyprenyl)benzene-1,4-diol <=> 3-Demethylubiquinol. 5-Methoxy-2-methyl-3-(all-trans-polyprenyl)benzene-1,4-diol + Prephenate + Acceptor <=> 3-Demethylubiquinol + Phenylpyruvate + CO2 + Reduced acceptor (R13441, EC 1.97.1.15). Catalysed by 2-(all-trans-polyprenyl)phenol 6-hydroxylase (prephenate) UbiU: AO703_18690; 2-(all-trans-polyprenyl)phenol 6-hydroxylase (prephenate) UbiV: AO703_18695.
9. 3-Demethylubiquinol <=> Ubiquinol. Reaction R12657 (AO703_14445), as in step 9 of reaction sequence 6.

Reaction sequence 9:
1. Phosphoenolpyruvate + D-Erythrose 4-phosphate <=> 2-Dehydro-3-deoxy-D-arabino-heptonate 7-phosphate. Phosphoenolpyruvate + D-Erythrose 4-phosphate + H2O <=> 2-Dehydro-3-deoxy-D-arabino-heptonate 7-phosphate + Orthophosphate (R01826, EC 2.5.1.54). Catalysed by 3-deoxy-7-phosphoheptulonate synthase: AO703_06950, AO703_11645, AO703_16090.
2. 2-Dehydro-3-deoxy-D-arabino-heptonate 7-phosphate <=> 3-Dehydroquinate. 2-Dehydro-3-deoxy-D-arabino-heptonate 7-phosphate <=> 3-Dehydroquinate + Orthophosphate (R03083, EC 4.2.3.4). Catalysed by 3-dehydroquinate synthase: aroB (AO703_19695).
3. 3-Dehydroquinate <=> 3-Dehydroshikimate. 3-Dehydroquinate <=> 3-Dehydroshikimate + H2O (R03084, EC 4.2.1.10). Catalysed by 3-dehydroquinate dehydratase II: AO703_19145.
4. 3-Dehydroshikimate <=> Shikimate. Shikimate + NADP+ <=> 3-Dehydroshikimate + NADPH + H+ (R02413, EC 1.1.1.25). Catalysed by shikimate dehydrogenase: AO703_19265.
5. Shikimate <=> Shikimate 3-phosphate. ATP + Shikimate <=> ADP + Shikimate 3-phosphate (R02412, EC 2.7.1.71). Catalysed by shikimate kinase: AO703_04875, aroK (AO703_19700).
6. Shikimate 3-phosphate <=> 5-O-(1-Carboxyvinyl)-3-phosphoshikimate. Phosphoenolpyruvate + Shikimate 3-phosphate <=> Orthophosphate + 5-O-(1-Carboxyvinyl)-3-phosphoshikimate (R03460, EC 2.5.1.19). Catalysed by 3-phosphoshikimate 1-carboxyvinyltransferase: AO703_07795.
7. 5-O-(1-Carboxyvinyl)-3-phosphoshikimate <=> Chorismate. 5-O-(1-Carboxyvinyl)-3-phosphoshikimate <=> Chorismate + Orthophosphate (R01714, EC 4.2.3.5). Catalysed by chorismate synthase: AO703_14895.

Reaction sequence 10:
1. Chorismate <=> Anthranilate. Chorismate + Ammonia <=> Anthranilate + Pyruvate + H2O (R00985, EC 4.1.3.27). Catalysed by anthranilate synthase component I: AO703_09630; anthranilate synthase/phosphoribosyltransferase: AO703_09625. Alternatively: Chorismate + L-Glutamine <=> Anthranilate + Pyruvate + L-Glutamate (R00986, EC 4.1.3.27). Catalysed by anthranilate synthase component I: AO703_09630; anthranilate synthase/phosphoribosyltransferase: AO703_09625.
2. Anthranilate <=> N-(5-Phospho-D-ribosyl)anthranilate. N-(5-Phospho-D-ribosyl)anthranilate + Diphosphate <=> Anthranilate + 5-Phospho-alpha-D-ribose 1-diphosphate (R01073, EC 2.4.2.18). Catalysed by anthranilate synthase/phosphoribosyltransferase: AO703_09625.
3. N-(5-Phospho-D-ribosyl)anthranilate <=> 1-(2-Carboxyphenylamino)-1-deoxy-D-ribulose 5-phosphate (R03509, EC 5.3.1.24). Catalysed by indole-3-glycerol phosphate synthase / phosphoribosylanthranilate isomerase: AO703_09620.
4. 1-(2-Carboxyphenylamino)-1-deoxy-D-ribulose 5-phosphate <=> Indoleglycerol phosphate. 1-(2-Carboxyphenylamino)-1-deoxy-D-ribulose 5-phosphate <=> Indoleglycerol phosphate + CO2 + H2O (R03508, EC 4.1.1.48). Catalysed by indole-3-glycerol phosphate synthase / phosphoribosylanthranilate isomerase: AO703_09620.
5. Indoleglycerol phosphate <=> L-Tryptophan. L-Serine + Indoleglycerol phosphate <=> L-Tryptophan + D-Glyceraldehyde 3-phosphate + H2O (R02722, EC 4.2.1.20). Catalysed by tryptophan synthase alpha chain: AO703_09610; tryptophan synthase beta chain: AO703_09615.

Reaction sequence 11:
1. Acetyl-CoA + Oxaloacetate <=> Citrate. Citrate + CoA <=> Acetyl-CoA + H2O + Oxaloacetate (R00351, EC 2.3.3.1, 2.3.3.5). Catalysed by citrate synthase: gltA (AO703_06780); 2-methylcitrate synthase: AO703_14955.
2. Citrate <=> cis-Aconitate. Citrate <=> cis-Aconitate + H2O (R01325, EC 4.2.1.3). Catalysed by aconitate hydratase: AO703_09680; aconitate hydratase 2 / 2-methylisocitrate dehydratase: AO703_03865.
3. cis-Aconitate <=> Isocitrate. Isocitrate <=> cis-Aconitate + H2O (R01900, EC 4.2.1.3). Catalysed by aconitate hydratase: AO703_09680; aconitate hydratase 2 / 2-methylisocitrate dehydratase: AO703_03865.
4. Isocitrate <=> Glyoxylate. Isocitrate <=> Succinate + Glyoxylate (R00479, EC 4.1.3.1). Catalysed by isocitrate/methylisocitrate lyase: AO703_01210.
5. Acetyl-CoA + Glyoxylate <=> (S)-Malate. (S)-Malate + CoA <=> Acetyl-CoA + H2O + Glyoxylate (R00472, EC 2.3.3.9). Catalysed by malate synthase: AO703_01205.
6. (S)-Malate <=> Oxaloacetate. (S)-Malate + NAD+ <=> Oxaloacetate + NADH + H+ (R00342, EC 1.1.1.37). Catalysed by malate dehydrogenase: AO703_19040.

Reaction sequence 12:
1. L-Aspartate <=> 4-Phospho-L-aspartate. ATP + L-Aspartate <=> ADP + 4-Phospho-L-aspartate (R00480, EC 2.7.2.4). Catalysed by aspartate kinase: AO703_01250, AO703_20195; bifunctional aspartokinase / homoserine dehydrogenase 1: thrA (AO703_03325); bifunctional aspartokinase / homoserine dehydrogenase 2: metL (AO703_00205).
2. 4-Phospho-L-aspartate <=> L-Aspartate 4-semialdehyde. L-Aspartate 4-semialdehyde + Orthophosphate + NADP+ <=> 4-Phospho-L-aspartate + NADPH + H+ (R02291, EC 1.2.1.11). Catalysed by aspartate-semialdehyde dehydrogenase: AO703_19880.
3. L-Aspartate 4-semialdehyde <=> L-Homoserine. L-Homoserine + NAD+ <=> L-Aspartate 4-semialdehyde + NADH + H+ (R01773, EC 1.1.1.3). Catalysed by bifunctional aspartokinase / homoserine dehydrogenase 1: thrA; bifunctional aspartokinase / homoserine dehydrogenase 2: metL. Alternatively: L-Homoserine + NADP+ <=> L-Aspartate 4-semialdehyde + NADPH + H+ (R01775, EC 1.1.1.3). Catalysed by bifunctional aspartokinase / homoserine dehydrogenase 1: thrA; bifunctional aspartokinase / homoserine dehydrogenase 2: metL.
4. L-Homoserine <=> O-Phospho-L-homoserine. ATP + L-Homoserine <=> ADP + O-Phospho-L-homoserine (R01771, EC 2.7.1.39). Catalysed by homoserine kinase: AO703_03330.
5. O-Phospho-L-homoserine <=> L-Threonine. O-Phospho-L-homoserine + H2O <=> L-Threonine + Orthophosphate (R01466, EC 4.2.3.1). Catalysed by threonine synthase: AO703_03335.

Reaction sequence 13:
1. L-Valine <=> 3-Methyl-2-oxobutanoic acid. Reaction R01214 (AO703_00535), as in step 5 of reaction sequence 2.
2. 3-Methyl-2-oxobutanoic acid <=> 2-Dehydropantoate. 5,10-Methylenetetrahydrofolate + 3-Methyl-2-oxobutanoic acid + H2O <=> Tetrahydrofolate + 2-Dehydropantoate (R01226, EC 2.1.2.11). Catalysed by 3-methyl-2-oxobutanoate hydroxymethyltransferase: panB (AO703_03940).
3. 2-Dehydropantoate <=> (R)-Pantoate. (R)-Pantoate + NADP+ <=> 2-Dehydropantoate + NADPH + H+ (R02472, EC 1.1.1.169). Catalysed by 2-dehydropantoate 2-reductase: AO703_05070.
4. New starting compound: L-Aspartate <=> beta-Alanine. L-Aspartate <=> beta-Alanine + CO2 (R00489, EC 4.1.1.11). Catalysed by aspartate 1-decarboxylase: AO703_03930.
5. (R)-Pantoate + beta-Alanine <=> Pantothenate. ATP + (R)-Pantoate + beta-Alanine <=> AMP + Diphosphate + Pantothenate (R02473, EC 6.3.2.1). Catalysed by pantoate--beta-alanine ligase: panC (AO703_03935).

Reaction sequence 14:
1. 3-Methyl-2-oxobutanoic acid + Acetyl-CoA <=> alpha-Isopropylmalate. alpha-Isopropylmalate + CoA <=> Acetyl-CoA + 3-Methyl-2-oxobutanoic acid + H2O (R01213, EC 2.3.3.13). Catalysed by 2-isopropylmalate synthase: AO703_03650.
2. alpha-Isopropylmalate <=> (2R,3S)-3-Isopropylmalate. alpha-Isopropylmalate <=> 2-Isopropylmaleate + H2O (R03968, EC 4.2.1.33). Catalysed by 3-isopropylmalate/(R)-2-methylmalate dehydratase large subunit: AO703_03640; 3-isopropylmalate/(R)-2-methylmalate dehydratase small subunit: leuD (AO703_03635). Then: (2R,3S)-3-Isopropylmalate <=> 2-Isopropylmaleate + H2O (R04001, EC 4.2.1.33). Catalysed by 3-isopropylmalate/(R)-2-methylmalate dehydratase large subunit: AO703_03640; 3-isopropylmalate/(R)-2-methylmalate dehydratase small subunit: leuD.
3. (2R,3S)-3-Isopropylmalate => 4-Methyl-2-oxopentanoate. (2R,3S)-3-Isopropylmalate + NAD+ <=> (2S)-2-Isopropyl-3-oxosuccinate + NADH + H+ (R04426, EC 1.1.1.85). Catalysed by 3-isopropylmalate dehydrogenase: AO703_03645. Then: 4-Methyl-2-oxopentanoate + CO2 <=> (2S)-2-Isopropyl-3-oxosuccinate (R01652). Non-enzymatic.

Reaction sequence 15:
1. Chorismate <=> Prephenate (R01715, EC 5.4.99.5). Catalysed by chorismate mutase / prephenate dehydratase: pheA (AO703_16080); chorismate mutase / prephenate dehydrogenase: tyrA (AO703_16085).
2. Prephenate <=> Phenylpyruvate. Prephenate <=> Phenylpyruvate + H2O + CO2 (R01373, EC 4.2.1.51). Catalysed by chorismate mutase / prephenate dehydratase: pheA.
3. Phenylpyruvate <=> L-Phenylalanine. L-Phenylalanine + 2-Oxoglutarate <=> Phenylpyruvate + L-Glutamate (R00694, EC 2.6.1.1, 2.6.1.57, 2.6.1.9). Catalysed by aspartate aminotransferase: AO703_07890; histidinol-phosphate aminotransferase: AO703_13610; aromatic-amino-acid transaminase: AO703_01380.

Reaction sequence 16:
1. L-Serine <=> O-Acetyl-L-serine. L-Serine + Acetyl-CoA <=> O-Acetyl-L-serine + CoA (R00586, EC 2.3.1.30). Catalysed by serine O-acetyltransferase: cysE (AO703_20755).
2. O-Acetyl-L-serine + Hydrogen sulfide <=> L-Cysteine. O-Acetyl-L-serine + Hydrogen sulfide <=> L-Cysteine + Acetate (R00897, EC 2.5.1.47). Catalysed by cysteine synthase: AO703_15165.

This pathway is Biosynthesis of secondary metabolites - Enterobacter lignolyticus G5.
KEGG pathway kle01110
Class: Pathway map
